Riboflavin metabolism in Homo sapiens
Subsystem of blankName (saracardoso/Metabolic_Models), a genome-scale metabolic model of Homo sapiens. It holds 6 reactions and 13 genes.

reaction | equation | compartment | EC | gene rule | PMID
MAR06509 | FAD + H2O -> AMP + FMN + 2 H+ | cytosol | 3.6.1.9, 3.6.1.18 | ENPP3 or ENPP1 | 11579996, 11946484, 1315502, 5636362, 8881717, 9211338 Closed in the default model.
MAR06507 | FMN + H2O -> Pi + riboflavin | cytosol | 3.1.3.2 | ACP3 or ACP5 or ACP4 or ACP1 or PXYLP1 or ACP6 or ACP7 | 12623014, 14630025 Closed in the default model.
MAR06506 | ATP + riboflavin -> ADP + FMN + H+ | cytosol | 2.7.1.26 | RFK | 12623014, 14630025
MAR06508 | ATP + FMN + H+ -> FAD + PPi | cytosol | 2.7.7.2 | FLAD1 or LENEP | 16643857, 2157358, 6298797
MAR06510 | FAD + H+ + NADH -> FADH2 + NAD+ | cytosol | 1.5.1.38 | - | 10620517 Closed in the default model.
MAR06511 | FAD + H+ + NADPH -> FADH2 + NADP+ | cytosol | 1.5.1.30 | BLVRB | 10620517

Genes: RFK, ACP3, ACP5, ACP4, ACP1, PXYLP1, ACP6, ACP7, FLAD1, LENEP, ENPP3, ENPP1, BLVRB